Phosphotransferase system (PTS) - Vibrio parahaemolyticus O1:Kuk FDA_R31
KEGG pathway vpf02060
Organism: Vibrio parahaemolyticus O1:Kuk FDA_R31 (Prokaryotes > Bacteria > other Gammaproteobacteria > Vibrio)
Projected from a reference pathway through KEGG orthologs, so not all of it need apply to this organism.
Class: Environmental Information Processing > Membrane transport

[Interactions and regulation (reference wiring, genes placed by orthology)]
M634_05965 [ptsI] activates M634_05970 [ptsH] by phosphorylation.
M634_05970 [ptsH] activates the complex of M634_05960 [crr] + M634_12430 [ptsG]/M634_17800 [ptsG], M634_06165 [nagE], M634_05960 [crr], the complex of M634_05465 [treB] + M634_05960 [crr], the complex of murP + M634_05960 [crr], the complex of M634_15695 [celB] + M634_15700 [celA] + M634_15690 [celC], M634_24025 [cmtB]/M634_24020 [mtlA]/M634_03820 [mtlA] and the complex of M634_19320 [ulaA] + M634_19330 [ulaC] + M634_19325 [ulaB] by phosphorylation.
The complex of M634_05960 [crr] + M634_12430 [ptsG]/M634_17800 [ptsG] is linked to D-Glucose 6-phosphate (relation type not given).
M634_06165 [nagE] is linked to N-Acetyl-D-glucosamine 6-phosphate (relation type not given).
M634_05960 [crr] is linked to Maltose 6'-phosphate/D-Glucose 6-phosphate (relation type not given).
M634_05960 [crr] is linked to Arbutin 6-phosphate/Salicin 6-phosphate/6-Phospho-beta-D-glucosyl-(1,4)-D-glucose (relation type not given).
The complex of murP + M634_05960 [crr] is linked to N-Acetylmuramic acid 6-phosphate (relation type not given).
The complex of M634_05465 [treB] + M634_05960 [crr] is linked to alpha,alpha'-Trehalose 6-phosphate (relation type not given).
M634_24025 [cmtB]/M634_24020 [mtlA]/M634_03820 [mtlA] is linked to D-Mannitol 1-phosphate (relation type not given).
The complex of M634_19320 [ulaA] + M634_19330 [ulaC] + M634_19325 [ulaB] is linked to L-Ascorbate 6-phosphate (relation type not given).
The complex of M634_15695 [celB] + M634_15700 [celA] + M634_15690 [celC] is linked to N,N'-Diacetylchitobiose 6'-phosphate/6-Phospho-beta-D-glucosyl-(1,4)-D-glucose (relation type not given).
M634_05965 [ptsI] activates M634_22035 [fruB]/M634_03800 [fruB]/M634_05970 [ptsH] by phosphorylation.
M634_22035 [fruB]/M634_03800 [fruB]/M634_05970 [ptsH] activates M634_22025 [fruA]/M634_16580 [fruAb]/M634_19660 [fruB] by phosphorylation.
D-Glucose is linked to the complex of M634_05960 [crr] + M634_12430 [ptsG]/M634_17800 [ptsG] (relation type not given).
fruK is linked to beta-D-Fructose 1,6-bisphosphate (relation type not given).
N-Acetyl-D-glucosamine is linked to M634_06165 [nagE] (relation type not given).
Maltose/D-Glucose is linked to M634_05960 [crr] (relation type not given).
M634_04490 [ptsP] activates M634_15905 [ptsO] by phosphorylation.
M634_15905 [ptsO] activates M634_15895 [ptsN]/M634_16585 [ptsN] by phosphorylation.
Arbutin/Salicin/Cellobiose is linked to M634_05960 [crr] (relation type not given).
Nitrogen is linked to M634_15895 [ptsN]/M634_16585 [ptsN] (relation type not given).
alpha,alpha-Trehalose is linked to the complex of M634_05465 [treB] + M634_05960 [crr] (relation type not given).
N-Acetylmuramate is linked to the complex of murP + M634_05960 [crr] (relation type not given).
Mannitol is linked to M634_24025 [cmtB]/M634_24020 [mtlA]/M634_03820 [mtlA] (relation type not given).
Ascorbate is linked to the complex of M634_19320 [ulaA] + M634_19330 [ulaC] + M634_19325 [ulaB] (relation type not given).
Cellobiose/Chitobiose is linked to the complex of M634_15695 [celB] + M634_15700 [celA] + M634_15690 [celC] (relation type not given).

[Genes]
M634_05965: phosphoenolpyruvate-protein phosphotransferase [K08483; EC 2.7.3.9]
M634_05970: PTS sugar transporter [K02784]
M634_05960: PTS glucose transporter subunit IIA [K02777; EC 2.7.1.-]
M634_12430: PTS glucose transporter subunit IIBC [K02779; EC 2.7.1.199]
M634_17800: PTS glucose transporter subunit IIBC [K02779; EC 2.7.1.199]
M634_06165: PTS N-acetylmuramic acid transporter subunit IIBC [K02804; EC 2.7.1.193]
M634_05465: PTS maltose transporter subunit IIBC [K02819; EC 2.7.1.201]
murP (M634_18160): PTS N-acetylmuramic acid transporter subunit IIBC [K11192; EC 2.7.1.192]
M634_24025: PTS mannitol transporter subunit IIA [K02798; EC 2.7.1.197]
M634_24020: PTS mannitol transporter subunit IIBC [K02800; EC 2.7.1.197]
M634_03820: PTS mannitol transporter subunit IIABC [K02800; EC 2.7.1.197]
M634_15690: molecular chaperone TorD [K02759; EC 2.7.1.196, 2.7.1.205]
M634_15700: cytochrome C biogenesis protein CcmE [K02760; EC 2.7.1.196, 2.7.1.205]
M634_15695: cytochrome C biogenesis protein CcmF [K02761]
M634_19330: PTS ascorbate transporter subunit IIA [K02821; EC 2.7.1.194]
M634_19325: PTS ascorbate transporter subunit IIB [K02822; EC 2.7.1.194]
M634_19320: PTS beta-glucoside transporter subunit IIBC [K03475]
M634_22035: PTS fructose transporter subunit IIA [K11183; EC 2.7.1.202]
M634_03800: phosphoenolpyruvate-protein phosphotransferase [K23993; EC 2.7.3.9, 2.7.1.202]
M634_22025: PTS fructose transporter subunit IIBC [K02770; EC 2.7.1.202]
M634_16580: PTS fructose transporter subunit IIB [K02769; EC 2.7.1.202]
M634_19660: PTS fructose transporter subunit IIA [K02768; EC 2.7.1.202]
fruK (M634_22030): 1-phosphofructokinase [K00882; EC 2.7.1.56]
M634_04490: phosphoenolpyruvate-protein phosphotransferase [K08484; EC 2.7.3.9]
M634_15905: phosphate ABC transporter permease [K08485]
M634_15895: PTS sugar transporter [K02806; EC 2.7.1.-]
M634_16585: PTS fructose transporter subunit IIA [K02806; EC 2.7.1.-]
